Cholesterol metabolism in Salmonella enterica subsp enterica serovar Newport str CVM N18486
Subsystem of AGORA2 Salmonella enterica subsp enterica serovar Newport str CVM N18486, a genome-scale metabolic model of Salmonella enterica subsp enterica serovar Newport str CVM N18486, version 2.01. It holds 5 reactions and 6 genes.

- Dimethylallyl diphosphate + Isopentenyl diphosphate => Geranyl diphosphate + Diphosphate in the cytosol. Dimethylallyltranstransferase (EC 2.5.1.1), encoded by unknown genes and (WP_000348076.1 or SEEN486_RS11570) and (WP_001047354.1 or SEEN486_RS02800). Rhea 22411; KEGG R01658; MetaNetX MNXR97512.
- Geranyl diphosphate + Isopentenyl diphosphate => Farnesyl diphosphate + Diphosphate in the cytosol. Geranyltranstransferase (EC 2.5.1.10), encoded by unknown genes and (SEEN486_RS11570 or WP_000348076.1) and (WP_001047354.1 or SEEN486_RS02800)) or (SEEN486_RS11570 or WP_000348076.1). Rhea 19364; KEGG R02003; MetaNetX MNXR99634.
- Farnesyl diphosphate + Isopentenyl diphosphate => 2-trans,6-trans,10-trans-geranylgeranyl diphosphate(3-) + Diphosphate in the cytosol. Farnesyltranstransferase (EC 2.5.1.29), encoded by WP_001047354.1 or SEEN486_RS02800. MetaNetX MNXR55435.
- Farnesyl diphosphate + Isopentenyl diphosphate => Diphosphate + trans,trans,cis-Geranylgeranyl diphosphate in the cytosol. Farnesyltranstransferase (Trans, Trans, Cis-Geranylgeranyl Diphosphate-Generating) (EC 2.5.1.-), encoded by SEEN486_RS10500. MetaNetX MNXR99666.
- H+ + NADH + O2 + squalene => (S)-2,3-epoxysqualene + H2O + NAD+ in the cytosol. Squalene epoxidase (nad[c]), encoded by WP_000007292.1. MetaNetX MNXR4898.

Genes: WP_000348076.1, SEEN486_RS11570, WP_001047354.1, SEEN486_RS02800, SEEN486_RS10500, WP_000007292.1